One subsystem of AGORA2 Staphylococcus aureus M0235, a genome-scale metabolic model of Staphylococcus aureus M0235, version 2.01: 11 reactions and 3 genes.

1. Cobinamide adenyltransferase, EC 2.5.1.17
   ATP + Cobinamide + proton <=> Adenosyl cobinamide + triphosphate(5-)  (cytosol)
   MetaNetX MNXR81868

2. Adenosyl cobinamide kinase, EC 2.7.1.156
   Adenosyl cobinamide + ATP => Adenosyl cobinamide phosphate + ADP + proton  (cytosol)
   MetaNetX MNXR81559

3. Adenosyl cobinamide phosphate guanyltransferase, EC 2.7.1.156
   Adenosyl cobinamide phosphate + GTP + proton => Adenosine-GDP-cobinamide + Diphosphate  (cytosol)
   MetaNetX MNXR356

4. Adenosylcobalamin 5-phosphate synthase, EC 3.1.3.73
   Adenosine-GDP-cobinamide + N1-(alpha-D-ribosyl)-5,6-dimethylbenzimidazole => Adenosylcobalamin + GMP + proton  (cytosol)
   MetaNetX MNXR81563

5. cob(I)alamin adenosyltransferase, EC 2.5.1.17
   ATP + Cob(I)alamin + proton <=> Adenosylcobalamin + triphosphate(5-)  (cytosol)
   MetaNetX MNXR81874

6. Oxygen Independent coproporphyrinogen-III oxidase, EC 1.3.99.22
   2 S-Adenosyl-L-methionine + Coproporphyrinogen III => 2 Carbon dioxide + 2 5-Deoxyadenosine + 2 L-methionine + Protoporphyrinogen IX  (cytosol)
   MetaNetX MNXR1273

7. alpha-ribazole 5-phosphate phosphatase, EC 3.1.3.-
   N1-(5-Phospho-alpha-D-ribosyl)-5,6-dimethylbenzimidazole + Water => hydrogenphosphate + N1-(alpha-D-ribosyl)-5,6-dimethylbenzimidazole  (cytosol)
   MetaNetX MNXR4671

8. S adenosyl L methionine uroporphyrinogen III C methyltransferase
   S-Adenosyl-L-methionine + Uroporphyrinogen III <=> S-Adenosyl-L-homocysteine + proton + Precorrin 1  (cytosol)
   Genes: UGI_RS05145
   MetaNetX MNXR5475

9. S adenosyl L methionine precorrin 1 C methyltransferase
   S-Adenosyl-L-methionine + Precorrin 1 <=> S-Adenosyl-L-homocysteine + dihydrosirohydrochlorin  (cytosol)
   Genes: UGI_RS05145
   MetaNetX MNXR6043

10. sirohydrochlorin dehydrogenase (NAD), EC 1.3.1.76, 2.1.1.107
   dihydrosirohydrochlorin + Nicotinamide adenine dinucleotide => proton + Nicotinamide adenine dinucleotide - reduced + sirohydrochlorin  (cytosol)
   Genes: 1158517.3.232_2.peg or 1158517.3.451_1.peg
   MetaNetX MNXR69898

11. sirohydrochlorin ferrochelatase, EC 2.1.1.107, 1.3.1.76, 4.99.1.4
   Fe2+ + sirohydrochlorin => 3 proton + Siroheme  (cytosol)
   MetaNetX MNXR69900

Subsystem: Vitamin B12 metabolism